One subsystem of E. coli iJR904 (bioasp/meneco-pp), a genome-scale metabolic model of an organism or community that the file does not name: 5 reactions.
The model file names no subsystems; reactions are grouped by the subsystem or pathway that their identifiers have in BiGG, VMH, KEGG or MetaCyc, so a group may be only a fragment of its pathway.

1. DHNPA2
   Dihydroneopterin → Glycolaldehyde + 6-hydroxymethyl dihydropterin  (cytosol)

2. Glycolaldehyde dehydrogenase, EC 1.2.1.21
   Glycolaldehyde + H2O + NAD+ → 2 H+ + Glycolate C2H3O3 + NADH  (cytosol)

3. Formyltetrahydrofolate deformylase, EC 3.5.1.10
   10-Formyltetrahydrofolate + H2O → H+ + 5,6,7,8-Tetrahydrofolate + Formate  (cytosol)

4. Glycine Cleavage System, EC 1.4.4.2, 1.8.1.4, 2.1.2.10
   Glycine + NAD+ + 5,6,7,8-Tetrahydrofolate → CO2 + 5,10-Methylenetetrahydrofolate + Ammonium + NADH  (cytosol)

5. 5,10-methylenetetrahydrofolate reductase (NADH), EC 1.5.1.20
   H+ + 5,10-Methylenetetrahydrofolate + NADH → NAD+ + 5-Methyltetrahydrofolate  (cytosol)

Subsystem: Folate Metabolism